AGORA2 Klebsiella pneumoniae VAKPC269: Ubiquinone and other terpenoid-quinone biosynthesis
Organism: Klebsiella pneumoniae VAKPC269
23 reactions and 17 genes.
Reactions are grouped by the subsystem they have in other AGORA2 strains.

reaction | equation | compartment | EC | gene rule | PMID
2OMMBOX: oxidoreductase | 2-Octaprenyl-3-methyl-6-methoxy-1,4-benzoquinone + NADPH + O2 => H2O + NADP+ + 2-Octaprenyl-3-methyl-5-hydroxy-6-methoxy-1,4-benzoquinone | cytoplasm | 1.14.13.- | 1284826.3.488_16.peg | -
DMQMT2: 3-demethylubiquinone-9 3-o-methyltransferase | S-Adenosyl-L-methionine + 2-Octaprenyl-3-methyl-5-hydroxy-6-methoxy-1,4-benzoquinone <=> S-Adenosyl-L-homocysteine + Ubiquinone-8 | cytoplasm | 2.1.1.64 | 1284826.3.1590_11.peg or 1284826.3.1590_11.peg or 1284826.3.2425_11.peg or 1284826.3.2425_11.peg | -
AMMQT8r: S-adenosylmethione:2-demthylmenaquinone methyltransferase (menaquinone 8) | 2-Demethylmenaquinone 8 + S-Adenosyl-L-methionine <=> S-Adenosyl-L-homocysteine + H+ + Menaquinone 8 | cytoplasm | - | 1284826.3.1282.peg | -
AMMQLT8: S-adenosylmethione:2-demthylmenaquinole methyltransferase (menaquinone 8) | 2-Demethylmenaquinol 8 + S-Adenosyl-L-methionine => S-Adenosyl-L-homocysteine + H+ + Menaquinol 8 | cytoplasm | 2.1.1.163 | - | -
CHRPL: Chorismate pyruvate lyase | chorismate => 4-hydroxybenzoate + Pyruvate | cytoplasm | 4.1.3.40 | 1284826.3.4772_1.peg | -
HBZOPT: Hydroxybenzoate octaprenyltransferase | 4-hydroxybenzoate + all-trans-Octaprenyl diphosphate => 3-Octaprenyl-4-hydroxybenzoate + Diphosphate | cytoplasm | 2.5.1.39 | 1284826.3.4773_4.peg | -
OPHBDC: Octaprenyl-hydroxybenzoate decarboxylase | 3-Octaprenyl-4-hydroxybenzoate + H+ => 2-Octaprenylphenol + CO2 | cytoplasm | 4.1.1.- | 1284826.3.340_6.peg | -
OPHHX3: 2-Octaprenylphenol hydroxylase (anaerobic) | 2-Octaprenylphenol + 2 ATP + 3 H2O + NAD+ => 2-Octaprenyl-6-hydroxyphenol + 2 ADP + 3 H+ + NADH + 2 phosphate | cytoplasm | - | - | -
OHPHM: 2-octaprenyl-6-hydroxyphenol methylase | 2-Octaprenyl-6-hydroxyphenol + S-Adenosyl-L-methionine => 2-Octaprenyl-6-methoxyphenol + S-Adenosyl-L-homocysteine + H+ | cytoplasm | 2.1.1.222, 2.1.1.64 | 1284826.3.1590_11.peg or 1284826.3.1590_11.peg or 1284826.3.2425_11.peg or 1284826.3.2425_11.peg | -
2OMPHH: 2-octaprenyl-6-methoxyphenol hydroxylase | 2-Octaprenyl-6-methoxyphenol + O2 => 2-Octaprenyl-6-methoxy-1,4-benzoquinone + H2O | cytoplasm | 1.14.13.- | 1284826.3.3869.peg | -
OMPHHX3: 2-octaprenyl-6-methoxyphenol hydroxylase (anaerobic) | 2-Octaprenyl-6-methoxyphenol + 2 ATP + 3 H2O + NAD+ => 2-Octaprenyl-6-methoxy-1,4-benzoquinol + 2 ADP + 3 H+ + NADH + 2 phosphate | cytoplasm | 1.14.13.- | - | -
OMBZLM: 2-Octaprenyl-6-methoxy-benzoquinol methylase | 2-Octaprenyl-6-methoxy-1,4-benzoquinol + S-Adenosyl-L-methionine => 2-Octaprenyl-3-methyl-6-methoxy- 1,4-benzoquinol + S-Adenosyl-L-homocysteine + H+ | cytoplasm | 2.1.1.201 | - | -
OMMBLHX3: 2-Octaprenyl-3-methyl-6-methoxy-1,4-benzoquinol hydroxylase (anaerobic) | 2-Octaprenyl-3-methyl-6-methoxy- 1,4-benzoquinol + 2 ATP + 3 H2O + NAD+ => 2-Octaprenyl-3-methyl-5-hydroxy-6-methoxy-1,4-benzoquinol + 2 ADP + 3 H+ + NADH + 2 phosphate | cytoplasm | 1.14.13.- | - | -
DMQMT: 3-Dimethylubiquinonol 3-methyltransferase | 2-Octaprenyl-3-methyl-5-hydroxy-6-methoxy-1,4-benzoquinol + S-Adenosyl-L-methionine => S-Adenosyl-L-homocysteine + H+ + Ubiquinol-8 | cytoplasm | 2.1.1.64 | - | -
ICHORS: isochorismate synthase | chorismate <=> Isochorismate | cytoplasm | 5.4.99.6 | 1284826.3.4678.peg | -
SEPHCHS: 2-succinyl-5-enolpyruvyl-6-hydroxy-3-cyclohexene-1-carboxylic-acid synthase | 2-Oxoglutarate + H+ + Isochorismate => 2-Succinyl-5-enolpyruvyl-6-hydroxy-3-cyclohexene-1-carboxylate + CO2 | cytoplasm | 2.2.1.9 | 1284826.3.4677.peg | -
SHCHCS3: 2-succinyl-6-hydroxy-2,4-cyclohexadiene-1-carboxylate synthase | 2-Succinyl-5-enolpyruvyl-6-hydroxy-3-cyclohexene-1-carboxylate => 2-Succinyl-6-hydroxy-2,4-cyclohexadiene-1-carboxylate + Pyruvate | cytoplasm | 4.2.99.20 | 1284826.3.4676.peg | -
SUCBZS: O-succinylbenzoate-CoA synthase | 2-Succinyl-6-hydroxy-2,4-cyclohexadiene-1-carboxylate => H2O + o-Succinylbenzoate | cytoplasm | 4.2.1.- | 1284826.3.4674.peg | -
SUCBZL: o-succinylbenzoate-CoA ligase | ATP + CoA + o-Succinylbenzoate => AMP + Diphosphate + O-Succinylbenzoyl-CoA | cytoplasm | 6.2.1.26 | 1284826.3.4673.peg | -
DHNAS: 1,4-dihydroxy-2-naphthoyl-CoA synthase | H+ + O-Succinylbenzoyl-CoA => 1,4-Dihydroxy-2-naphthoyl-CoA + H2O | cytoplasm | - | HK43_RS02595 | -
NCOAH: 1,4-dihydroxy-2-naphthoyl-CoA hydrolase | 1,4-Dihydroxy-2-naphthoyl-CoA + H2O => CoA + 1,4-Dihydroxy-2-naphthoate + H+ | cytoplasm | - | 1284826.3.687.peg | -
DHNAOT: 1,4-dihydroxy-2-naphthoate octaprenyltransferase | 1,4-Dihydroxy-2-naphthoate + all-trans-Octaprenyl diphosphate => 2-Demethylmenaquinone 8 + CO2 + H+ + Diphosphate | cytoplasm | - | 1284826.3.3323.peg | -
NPHS: naphthoate synthase | O-Succinylbenzoyl-CoA => CoA + 1,4-Dihydroxy-2-naphthoate | cytoplasm | 4.1.3.36 | 1284826.3.4675.peg | -